# Cardiolipin Biosynthesis CL(22:5(7Z,10Z,13Z,16Z,19Z)/20:3(11Z,14Z,17Z)/20:2(11Z,14Z)/22:5(4Z,7Z,10Z,13Z,16Z)) (SMP0249453)

Organism: Homo sapiens
Category: Metabolite Pathway / Metabolic

## Summary
Cardiolipin (CL) is an important component of the inner mitochondrial membrane where it constitutes about 20% of the total lipid composition. It is essential for the optimal function of numerous enzymes that are involved in mitochondrial energy metabolism (Wikipedia). Cardiolipin biosynthesis occurs mainly in the mitochondria, but there also exists an alternative synthesis route for CDP-diacylglycerol that takes place in the endoplasmic reticulum. This second route may supplement this pathway. All membrane-localized enzymes are coloured dark green in the image. First, dihydroxyacetone phosphate (or glycerone phosphate) from glycolysis is used by the cytosolic enzyme glycerol-3-phosphate dehydrogenase [NAD(+)] to synthesize sn-glycerol 3-phosphate. Second, the mitochondrial outer membrane enzyme glycerol-3-phosphate acyltransferase esterifies an acyl-group to the sn-1 position of sn-glycerol 3-phosphate to form 1-acyl-sn-glycerol 3-phosphate (lysophosphatidic acid or LPA). Third, the enzyme 1-acyl-sn-glycerol-3-phosphate acyltransferase converts LPA into phosphatidic acid (PA or 1,2-diacyl-sn-glycerol 3-phosphate) by esterifying an acyl-group to the sn-2 position of the glycerol backbone. PA is then transferred to the inner mitochondrial membrane to continue cardiolipin synthesis. Fourth, magnesium-dependent phosphatidate cytidylyltransferase catalyzes the conversion of PA into CDP-diacylglycerol. Fifth, CDP-diacylglycerol--glycerol-3-phosphate 3-phosphatidyltransferase synthesizes phosphatidylglycerophosphate (PGP). Sixth, phosphatidylglycerophosphatase and protein-tyrosine phosphatase dephosphorylates PGP to form phosphatidylglycerol (PG). Last, cardiolipin synthase catalyzes the synthesis of cardiolipin by transferring a phosphatidyl group from a second CDP-diacylglycerol to PG. It requires a divalent metal cation cofactor.

## Reactions among these elements
1. Dihydroxyacetone phosphate + NADH => Glycerol 3-phosphate + NAD; enzyme: Glycerol-3-phosphate dehydrogenase [NAD(+)], cytoplasmic (GPD1)
2. Clupanodonoyl-CoA + Glycerol 3-phosphate => Coenzyme A + LysoPA(22:5(7Z,10Z,13Z,16Z,19Z)/0:0); enzyme: Glycerol-3-phosphate acyltransferase (GPAM)

## Proteins
Glycerol-3-phosphate dehydrogenase [NAD(+)], cytoplasmic (GPD1, P21695); 1-Acyl-sn-glycerol-3-phosphate acyltransferase epsilon (AGPAT5, Q9NUQ2); Phosphatidate cytidylyltransferase 2 (CDS2, O95674); CDP-diacylglycerol--glycerol-3-phosphate 3-phosphatidyltransferase, mitochondrial (PGS1, Q32NB8); Phosphatidylglycerophosphatase and protein-tyrosine phosphatase 1 (PTPMT1, Q8WUK0); Cardiolipin synthase (CRLS1, Q9UJA2); Glycerol-3-phosphate acyltransferase

## Genes in the diagram
GPAM

## Metabolites
Clupanodonoyl-CoA; Coenzyme A; Cytidine monophosphate; Cytidine triphosphate; Dihydroxyacetone phosphate; Eicosatrienoyl-CoA; Glycerol 3-phosphate; Hydrogen Ion; LysoPA(22:5(7Z,10Z,13Z,16Z,19Z)/0:0); NAD; NADH; PG(16:0/16:0); Phosphate; Pyrophosphate; Water

## References
PMID 16678169, PMID 21173190, PMID 22409430, PMID 16460752, PMID 24549054, PMID 7772607, PMID 14702039, PMID 17974005